One subsystem of Gut microbiome atlas model msp_0131, a genome-scale metabolic model of Phascolarctobacterium faecium (metagenomic species pangenome msp_0131): 12 reactions.
The model file names no subsystems; reactions are grouped by the subsystem or pathway that their identifiers have in BiGG, VMH, KEGG or MetaCyc, so a group may be only a fragment of its pathway.

1. 2-Acetolactate pyruvate-lyase (carboxylating), EC 2.2.1.6, 4.1.3.18
   2 Pyruvate + H+ => CO2 + ALCTT  (cytosol)

2. 2,3-Dihydroxy-3-methylbutanoate:NADP+ oxidoreductase (isomerizing), EC 1.1.1.86
   NADPH + H+ + ALCTT => NADP + 2,3-Dihydroxy-isovalerate  (cytosol)

3. 2,3-Dihydroxy-3-methylbutanoate hydro-lyase, EC 4.2.1.9
   2,3-Dihydroxy-isovalerate => H2O + 3-Methyl-2-oxobutanoate  (cytosol)

4. 5,10-Methylenetetrahydrofolate:3-methyl-2-oxobutanoate, EC 2.1.2.11
   H2O + 3-Methyl-2-oxobutanoate + 5-10-Methylenetetrahydrofolate <=> Tetrahydrofolate + 2-Dehydropantoate  (cytosol)

5. ATP:pantothenate 4'-phosphotransferase, EC 2.7.1.33, 2.7.1.34
   ATP + Pantetheine => ADP + Phosphopantetheine  (cytosol)

6. ATP:pantetheine-4'-phosphate adenylyltransferase, EC 2.7.7.3
   ATP + Phosphopantetheine <=> PPi + Dephospho-CoA  (cytosol)

7. ATP:dephospho-CoA 3'-phosphotransferase, EC 2.7.1.24
   ATP + Dephospho-CoA => ADP + CoA  (cytosol)

8. ATP:pantothenate 4'-phosphotransferase, EC 2.7.1.33
   ATP + N-Pantothenoylcysteine <=> ADP + (R)-4'-Phosphopantothenoyl-L-cysteine  (cytosol)

9. N-[(R)-4'-Phosphopantothenoyl]-L-cysteine carboxy-lyase, EC 4.1.1.36
   H+ + (R)-4'-Phosphopantothenoyl-L-cysteine => CO2 + Phosphopantetheine  (cytosol)

10. CoA:apo-[acyl-carrier-protein] pantetheinephosphotransferase, EC 2.7.8.7
   CoA + apo-ACP => Adenosine 3-5-bisphosphate + ACP  (cytosol)

11. ATP:pantothenate 4'-phosphotransferase, EC 2.7.1.33
   ATP + PAN => ADP + 4-phosphopantothenate  (cytosol)

12. phosphopantothenate-cysteine ligase, EC 6.3.2.5
   CTP + L-Cysteine + 4-phosphopantothenate => PPi + CMP + (R)-4'-Phosphopantothenoyl-L-cysteine  (cytosol)

Subsystem: Pantothenate and CoA biosynthesis